One subsystem of ModelinRefCondition_C04051 (SystemsBioinformatics/cbmpy), a genome-scale metabolic model of an organism or community that the file does not name: 23 reactions.
The model file names no subsystems; reactions are grouped by the subsystem or pathway that their identifiers have in BiGG, VMH, KEGG or MetaCyc, so a group may be only a fragment of its pathway.

- L-Glutamate [periplasm] + Sodium [periplasm] → L-Glutamate [cytosol] + Sodium [cytosol]. Na+/glutamate symport (periplasm), no gene assigned.
- H2 [periplasm] ⇌ H2 [cytosol]. hydrogen transport, no gene assigned.
- H+ [periplasm] + Mn2+ [periplasm] → H+ [cytosol] + Mn2+ [cytosol]. manganese (Mn+2) transport in via proton symport (periplasm), no gene assigned.
- ATP [cytosol] + H2O [cytosol] + Bicarbonate [periplasm] → ADP [cytosol] + H+ [cytosol] + Bicarbonate [cytosol] + Phosphate [cytosol]. Bicarbonate transport via ABC system (periplasm), no gene assigned.
- Sodium [periplasm] + Bicarbonate [periplasm] → Bicarbonate [cytosol] + Sodium [cytosol]. Bicarbonate transport (Na/HCO3 cotransport periplasme), no gene assigned.
- ATP [cytosol] + H2O [cytosol] + L-Histidine [periplasm] → ADP [cytosol] + H+ [cytosol] + Phosphate [cytosol] + L-Histidine [cytosol]. L-histidine transport via ABC system (periplasm) (EC 3.6.3.21), no gene assigned.
- H+ [periplasm] + Putrescine [periplasm] → H+ [cytosol] + Putrescine [cytosol]. putrescine transport in via proton symport, no gene assigned.
- ATP [cytosol] + H2O [cytosol] + L-Proline [periplasm] → ADP [cytosol] + H+ [cytosol] + Phosphate [cytosol] + L-Proline [cytosol]. L-proline transport via ABC system (periplasm), no gene assigned.
- H+ [periplasm] + Acetate [periplasm] ⇌ H+ [cytosol] + Acetate [cytosol]. acetate reversible transport via proton symport (periplasm), no gene assigned.
- ATP [cytosol] + H2O [cytosol] + L-Alanine [periplasm] → ADP [cytosol] + H+ [cytosol] + Phosphate [cytosol] + L-Alanine [cytosol]. L-alanine transport via ABC system (periplasm), no gene assigned.
- H+ [periplasm] + D-Glucose [periplasm] ⇌ D-Glucose [cytosol] + H+ [cytosol]. D-glucose transport in via proton symport (periplasm), no gene assigned.
- ATP [cytosol] + H2O [cytosol] + Putrescine [periplasm] → ADP [cytosol] + H+ [cytosol] + Phosphate [cytosol] + Putrescine [cytosol]. putrescine transport via ABC system (periplasm) (EC 3.6.3.31), no gene assigned.
- ATP [cytosol] + H2O [cytosol] + L-Leucine [periplasm] → ADP [cytosol] + H+ [cytosol] + Phosphate [cytosol] + L-Leucine [cytosol]. L-leucine transport via ABC system (periplasm), no gene assigned.
- CO2 [cytosol] → CO2 [periplasm]. CO2 transport via diffusion ( cytosol to periplasm ), no gene assigned.
- ATP [cytosol] + H2O [cytosol] + L-Arginine [periplasm] → ADP [cytosol] + H+ [cytosol] + Phosphate [cytosol] + L-Arginine [cytosol]. L-arginine transport via ABC system (periplasm) (EC 3.6.3.21), no gene assigned.
- Carbon monoxide [periplasm] ⇌ Carbon monoxide [cytosol]. co transport via diffusion (periplasm to cytosol), no gene assigned.
- ATP [cytosol] + H2O [cytosol] + L-Lysine [periplasm] → ADP [cytosol] + H+ [cytosol] + Phosphate [cytosol] + L-Lysine [cytosol]. L-lysine transport via ABC system (periplasm) (EC 3.6.3.21), no gene assigned.
- ATP [cytosol] + H2O [cytosol] + Calcium [periplasm] → ADP [cytosol] + H+ [cytosol] + Phosphate [cytosol] + Calcium [cytosol]. calcium transport via ABC system (periplasm) (EC 3.6.3, 3.6.3.8), no gene assigned.
- ATP [cytosol] + H2O [cytosol] + Nitrate [periplasm] → ADP [cytosol] + H+ [cytosol] + Phosphate [cytosol] + Nitrate [cytosol]. Nitrate transport via ABC system (periplasm) (EC 3.6.3.26), no gene assigned.
- ATP [cytosol] + H2O [cytosol] + Spermidine [periplasm] → ADP [cytosol] + H+ [cytosol] + Phosphate [cytosol] + Spermidine [cytosol]. spermidine transport via ABC system (periplasm) (EC 3.6.3.31), no gene assigned.
- H2O [periplasm] ⇌ H2O [cytosol]. H2O transport via diffusion (periplasm), no gene assigned.
- ATP [cytosol] + H2O [cytosol] + L-Glutamine [periplasm] → ADP [cytosol] + H+ [cytosol] + Phosphate [cytosol] + L-Glutamine [cytosol]. L-glutamine transport via ABC system (periplasm) (EC 3.6.3.21), no gene assigned.
- H+ [periplasm] + Cyanate [periplasm] → H+ [cytosol] + Cyanate [cytosol]. Cyanate transport via proton symport (periplasm), no gene assigned.

Subsystem: Transport, Inner Membrane